One subsystem of AGORA2 Escherichia coli KTE64, a genome-scale metabolic model of Escherichia coli KTE64, version 2.01: 11 reactions and 22 genes.

1. Alanyl Aminopeptidase (Cys-Gly), EC 3.4.11.1, 3.4.11.2, 3.4.11.23, 3.4.13.-, 3.4.13.18
   L-cysteinylglycine + H2O => L-cysteine + Glycine  (cytosol)
   Genes: A1U1_RS01120 or A1U1_RS02410 or A1U1_RS12280 or A1U1_RS20215 or A1U1_RS23555 or A1U1_RS20735 or A1U1_RS11595 or (A1U1_RS02240 or A1U1_RS20735)

2. Gamma-Glutamylcysteine Synthetase, EC 6.3.2.2
   ATP + L-cysteine + L-glutamate => ADP + gamma-L-Glutamyl-L-cysteine + H+ + phosphate  (cytosol)
   Genes: WP_001130654.1 or WP_000611804.1 or A1U1_RS10575

3. Glutathione Synthetase, EC 6.3.2.3
   ATP + gamma-L-Glutamyl-L-cysteine + Glycine => ADP + Reduced glutathione + H+ + phosphate  (cytosol)
   Genes: WP_000593273.1 or A1U1_RS09325

4. Glutathione: 15-HPETE oxidoreductase
   15(S)-HPETE(1-) + 2 Reduced glutathione <=> Oxidized glutathione + H2O + (15S)-15-Hydroxy-5,8,11-cis-13-trans-eicosatetraenoate  (cytosol)
   Genes: WP_001154183.1 or A1U1_RS16085

5. glutathione disulfide reductase, EC 1.8.1.7
   2 Reduced glutathione + NADP+ <=> Oxidized glutathione + H+ + NADPH  (cytosol)
   Genes: A1U1_RS06595 or WP_000160808.1

6. Glutathione Peroxidase, EC 1.11.1.9
   2 Reduced glutathione + Hydrogen peroxide => Oxidized glutathione + 2 H2O  (cytosol)
   Genes: (A1U1_RS16085 or WP_001154183.1) or (WP_001154183.1 or A1U1_RS16085)

7. 5-Oxoproline Amidohydrolase (ATP-Hydrolysing) (Ir), EC 3.5.2.9
   5-oxoprolinate + ATP + 2 H2O => ADP + L-glutamate + H+ + phosphate  (cytosol)
   Genes: A1U1_RS09370 or WP_000105566.1

8. (5-Glutamyl)-peptide:amino-acid 5-glutamyltransferase, EC 2.3.2.2
   L-3-Cyanoalanine + L-glutamate + H+ <=> gamma-Glutamyl-beta-cyanoalanine + H2O  (cytosol)
   Genes: WP_000595071.1 or A1U1_RS06850

9. (5-Glutamyl)-peptide:amino-acid 5-glutamyltransferase, EC 2.3.2.2
   L-3-Cyanoalanine + L-glutamate + 2 H+ => gamma-Glutamyl-3-aminopropiononitrile + CO2 + H2O  (cytosol)
   Genes: WP_000595071.1 or A1U1_RS06850

10. Gamma-glutamyltransferase, EC 2.3.2.2
   L-cysteinylglycine + L-glutamate => Reduced glutathione + H2O  (cytosol)
   Genes: A1U1_RS06850 or WP_000595071.1

11. trypanothione:hydroperoxide oxidoreductase
   N1,N8-Bis(glutathionyl)spermidine + Hydroperoxide <=> H2O + ROH + Trypanothione disulfide  (cytosol)
   Genes: WP_001068682.1

Subsystem: Glutathione metabolism